terpenoid backbone biosynthesis in Arabidopsis thaliana
Subsystem of Model Exported from COBRA Toolbox (emilpaulitz/PCM), a genome-scale metabolic model of Arabidopsis thaliana. It holds 19 reactions and 28 genes.

1. 1-deoxy-D-xylulose-5-phosphate_isomeroreductase, EC 1.1.1.267
   NADP+ + 2-C-Methyl-D-erythritol_4-phosphate <-> NADPH + H+, proton + 1-Deoxy-D-xylulose_5-phosphate  (chloroplast)

2. isopentenyl-diphosphate:ferredoxin oxidoreductase, EC 1.17.7.4
   2 H+, proton + 2 Reduced ferredoxin + [PR0101] 1-Hydroxy-2-methyl-2-butenyl_4-diphosphate -> H2O, water + [PR0101] Isopentenyl_diphosphate + 2 Oxidized ferredoxin  (chloroplast)
   Genes: LOC116253574

3. isopentenyl-diphosphate Delta3-Delta2-isomerase, EC 5.3.3.2
   [PR0101] Isopentenyl_diphosphate <-> Dimethylallyl_diphosphate  (chloroplast)
   Genes: LOC116250258

4. dimethylallyltranstransferase_d0, EC 2.5.1.1
   [PR0101] Isopentenyl_diphosphate + Dimethylallyl_diphosphate -> Diphosphate, Pyrophosphate + Geranyl_diphosphate  (chloroplast)

5. 2-C-methyl-D-erythritol 4-phosphate cytidylyltransferase, EC 2.7.7.60
   Cytidine triphosphate + H+, proton + 2-C-Methyl-D-erythritol_4-phosphate <-> Diphosphate, Pyrophosphate + 4-Cytidine_5-diphospho-2-C-methyl-D-erythritol  (chloroplast)

6. geranylgeranyl pyrophosphate synthetase d0, EC 2.5.1.29
   [PR0101] Isopentenyl_diphosphate + [PR010301] trans_trans-Farnesyl_diphosphate <-> Diphosphate, Pyrophosphate + Geranylgeranyl_diphosphate  (chloroplast)

7. geranylgeranyl-diphosphate:isopentenyl-diphosphate transtransferase, EC 2.5.1.81
   3 H+, proton + [PR0101] Isopentenyl_diphosphate + Geranylgeranyl_diphosphate -> Diphosphate, Pyrophosphate + all-trans-Pentaprenyl diphosphate  (chloroplast)
   Genes: A0A0U3BRC5
   Note: Imported from aragem model, gpr from Uniprot

8. geranylgeranyl-diphosphate:isopentenyl-diphosphate transferase (adding 2 isopentenyl units), EC 2.5.1.82
   3 H+, proton + 2 [PR0101] Isopentenyl_diphosphate + Geranylgeranyl_diphosphate -> 2 Diphosphate, Pyrophosphate + all-trans-Hexaprenyl diphosphate  (chloroplast)
   Genes: GRMZM2G112728_T05.CDS or GRMZM2G163809_T05.CDS or GRMZM2G112728_T03.CDS or GRMZM2G115077_T01.CDS or GRMZM2G112728_T01.CDS or GRMZM2G163809_T03.CDS or GRMZM2G163809_T06.CDS or GRMZM2G112728_T06.CDS or GRMZM2G112728_T04.CDS or GRMZM2G163809_T04.CDS or GRMZM2G112728_T02.CDS or GRMZM2G163809_T01.CDS or GRMZM2G163809_T02.CDS
   Note: Evidence and GPR from Uniprot or BRENDA

9. CDP-ME_kinase, EC 2.7.1.148
   Adenosine 5-triphosphate + 4-Cytidine_5-diphospho-2-C-methyl-D-erythritol -> Adenosine 5-diphosphate + H+, proton + 2-Phospho-4-cytidine_5-diphospho-2-C-methyl-D-erythritol  (chloroplast)
   Genes: LOC116261511

10. dimethylallyl diphosphate:ferredoxin oxidoreductase, EC 1.17.7.4
   2 H+, proton + 2 Reduced ferredoxin + [PR0101] 1-Hydroxy-2-methyl-2-butenyl_4-diphosphate -> H2O, water + 2 Oxidized ferredoxin + Dimethylallyl_diphosphate  (chloroplast)
   Genes: LOC116253574

11. dimethylallyl-diphosphate diphosphate-lyase (isoprene-forming), EC 4.2.3.27
   Dimethylallyl_diphosphate -> Diphosphate, Pyrophosphate + Isoprene  (chloroplast)
   Genes: Q50L36
   Note: Evidence and GPR from Uniprot or BRENDA

12. 1-deoxy-D-xylulose-5-phosphate_synthase, EC 2.2.1.7
   Pyruvate + H+, proton + Glyceraldehyde 3-phosphate -> CO2, carbon dioxide + 1-Deoxy-D-xylulose_5-phosphate  (chloroplast)
   Genes: LOC116254673 or LOC116261545 or lcl_NC_045142.1_prot_XP_031486070.1_1599

13. (E)-4-hydroxy-3-methylbut-2-enyl-diphosphate synthase, EC 1.17.7.1
   H+, proton + 2 Reduced ferredoxin + 2-C-Methyl-D-erythritol 2 4-cyclodiphosphate -> H2O, water + 2 Oxidized ferredoxin + [PR0101] 1-Hydroxy-2-methyl-2-butenyl_4-diphosphate  (chloroplast)
   Genes: LOC116265534 or lcl_NC_045149.1_prot_XP_031502065.1_1047 or lcl_NC_045149.1_prot_XP_031502066.1_1048

14. geranyl-diphosphate:isopentenyl-diphosphate transtransferase (adding 7 isopentenyl units), EC 2.5.1.84
   3 H+, proton + 7 [PR0101] Isopentenyl_diphosphate + Geranyl_diphosphate -> 7 Diphosphate, Pyrophosphate + all-trans-Nonaprenyl diphosphate  (chloroplast)
   Genes: Os05g0582300 or Os12g0271700
   Note: Imported from aragem model, gpr from Uniprot

15. (2E,6E)-farnesyl-diphosphate:isopentenyl-diphosphate farnesyltranstransferase (adding 3 isopentenyl units), EC 2.5.1.83
   3 H+, proton + 3 [PR0101] Isopentenyl_diphosphate + [PR010301] trans_trans-Farnesyl_diphosphate -> 3 Diphosphate, Pyrophosphate + all-trans-Hexaprenyl diphosphate  (chloroplast)
   Genes: GRMZM2G112728_T05.CDS or GRMZM2G163809_T05.CDS or GRMZM2G112728_T03.CDS or GRMZM2G115077_T01.CDS or GRMZM2G112728_T01.CDS or GRMZM2G163809_T03.CDS or GRMZM2G163809_T06.CDS or GRMZM2G112728_T06.CDS or GRMZM2G112728_T04.CDS or GRMZM2G163809_T04.CDS or GRMZM2G112728_T02.CDS or GRMZM2G163809_T01.CDS or GRMZM2G163809_T02.CDS
   Note: Evidence and GPR from Uniprot or BRENDA

16. (2E,6E)-farnesyl-diphosphate:isopentenyl-diphosphate farnesyltranstransferase (adding 4 isopentenyl units), EC 2.5.1.30
   3 H+, proton + 4 [PR0101] Isopentenyl_diphosphate + [PR010301] trans_trans-Farnesyl_diphosphate -> 4 Diphosphate, Pyrophosphate + all-trans-Heptaprenyl diphosphate  (chloroplast)
   Genes: GRMZM2G112728_T05.CDS or GRMZM2G163809_T05.CDS or GRMZM2G112728_T03.CDS or GRMZM2G115077_T01.CDS or GRMZM2G112728_T01.CDS or GRMZM2G163809_T03.CDS or GRMZM2G163809_T06.CDS or GRMZM2G112728_T06.CDS or GRMZM2G112728_T04.CDS or GRMZM2G163809_T04.CDS or GRMZM2G112728_T02.CDS or GRMZM2G163809_T01.CDS or GRMZM2G163809_T02.CDS
   Note: Evidence and GPR from Uniprot or BRENDA

17. (2E,6E)-farnesyl-diphosphate:isopentenyl-diphosphate farnesyltranstransferase (adding 5 isopentenyl units), EC 2.5.1.90
   3 H+, proton + 5 [PR0101] Isopentenyl_diphosphate + [PR010301] trans_trans-Farnesyl_diphosphate -> 5 Diphosphate, Pyrophosphate + all-trans-Octaprenyl diphosphate  (chloroplast)
   Genes: GRMZM2G112728_T05.CDS or GRMZM2G163809_T05.CDS or GRMZM2G112728_T03.CDS or GRMZM2G115077_T01.CDS or GRMZM2G112728_T01.CDS or GRMZM2G163809_T03.CDS or GRMZM2G163809_T06.CDS or GRMZM2G112728_T06.CDS or GRMZM2G112728_T04.CDS or GRMZM2G163809_T04.CDS or GRMZM2G112728_T02.CDS or GRMZM2G163809_T01.CDS or GRMZM2G163809_T02.CDS
   Note: Evidence and GPR from Uniprot or BRENDA

18. 2-Phospho-4-(cytidine 5'-diphospho)-2-C-methyl-D-erythritol CMP-lyase (cyclizing), EC 4.6.1.12
   2-Phospho-4-cytidine_5-diphospho-2-C-methyl-D-erythritol -> Cytidine 5-monophosphate + 2-C-Methyl-D-erythritol 2 4-cyclodiphosphate  (chloroplast)
   Genes: LOC116259930 or lcl_NC_045146.1_prot_XP_031493801.1_2290

19. (2E,6E)-farnesyl diphosphate synthase, EC 2.5.1.10
   [PR0101] Isopentenyl_diphosphate + Geranyl_diphosphate -> Diphosphate, Pyrophosphate + [PR010301] trans_trans-Farnesyl_diphosphate  (chloroplast)